Model Exported from COBRA Toolbox (emilpaulitz/PCM): Nicotinate and nicotinamide metabolism
Organism: an organism or community that the file does not name
13 reactions and 2 genes.

reaction | equation | compartment | EC | gene rule | PMID
NAD+ phosphohydrolase | H2O, water + NAD+ + 0.00900115 prot_Q94A82 → Adenosine 5-monophosphate + 2 H+, proton + Nicotinamide D-ribonucleotide | chloroplast | 3.6.1.22, 3.6.1.9 | At5g20070 | -
ATP:nicotinamide-nucleotide adenylyltransferase | Adenosine 5-triphosphate + H+, proton + Nicotinamide D-ribonucleotide + 0.44695 prot_standard → Diphosphate, Pyrophosphate + NAD+ | chloroplast | 2.7.7.1, 2.7.7.18 | - | -
nicotinamide amidohydrolase | H2O, water + H+, proton + Nicotinamide + 0.44695 prot_standard → Nicotinate + Ammonia | chloroplast | 3.5.1.19 | - | -
5-phospho-alpha-D-ribose 1-diphosphate:nicotinate ligase (ADP, diphosphate-forming) | H2O, water + Adenosine 5-triphosphate + Nicotinate + 5-Phosphoribosyl 1-pyrophosphate + 0.44695 prot_standard → Adenosine 5-diphosphate + Orthophosphate + Diphosphate, Pyrophosphate + H+, proton + Nicotinic acid ribonucleotide | chloroplast | 6.3.4.21 | - | -
ATP:nicotinamide-nucleotide adenylyltransferase | Adenosine 5-triphosphate + H+, proton + Nicotinic acid ribonucleotide + 0.44695 prot_standard → Diphosphate, Pyrophosphate + Deamino-NAD+ | chloroplast | 2.7.7.1, 2.7.7.18 | - | -
deamido-NAD+:ammonia ligase (AMP-forming) | Adenosine 5-triphosphate + Deamino-NAD+ + Ammonia + 0.44695 prot_standard → Adenosine 5-monophosphate + Diphosphate, Pyrophosphate + H+, proton + NAD+ | chloroplast | 6.3.1.5, 6.3.5.1 | - | -
deamido-NAD+:L-glutamine amido-ligase (AMP-forming) | H2O, water + Adenosine 5-triphosphate + Glutamine + Deamino-NAD+ + 0.44695 prot_standard → Adenosine 5-monophosphate + Diphosphate, Pyrophosphate + Glutamate + H+, proton + NAD+ | chloroplast | 6.3.5.1 | - | -
deamino-NAD+ nucleotidohydrolase | H2O, water + Deamino-NAD+ + 0.00900115 prot_Q94A82 → Adenosine 5-monophosphate + 2 H+, proton + Nicotinic acid ribonucleotide | chloroplast | 3.6.1.22, 3.6.1.9 | At5g20070 | -
NADPH:NAD+ oxidoreductase | NADPH + NAD+ + 0.44695 prot_standard → NADH + NADP+ | chloroplast | 1.6.1.1, 1.6.1.2, 1.6.1.3 | - | -
NADPH:NAD+ oxidoreductase (reversible) | NADH + NADP+ + 0.44695 prot_standard → NADPH + NAD+ | chloroplast | 1.6.1.1, 1.6.1.2, 1.6.1.3 | - | -
NADP+ 2'-phosphohydrolase | H2O, water + NADP+ + 0.44695 prot_standard → Orthophosphate + NAD+ | chloroplast | 3.1.3.108 | - | -
L-aspartate:oxygen oxidoreductase | O2, oxygen + Aspartate + 1.56284 prot_G01321 → Hydrogen peroxide + iminoaspartate | chloroplast | 1.4.3.16 | ATIshikawa_5G22480 | -
succinate-semialdehyde:NAD+ oxidoreductase | H2O, water + Succinate semialdehyde + NAD+ + 0.44695 prot_standard → NADH + Succinate + H+, proton | chloroplast | 1.2.1.16, 1.2.1.24 | - | -